A KEGG organism pathway
Organism: Mesorhizobium sp. 131-2-1
Derived from the reference map by orthology, which does not show that the pathway is active here.
Only part of this genome's gene assignments is listed here.

Reaction sequence 1 (genes listed for only part of it):
1) L-Glutamate => N-Acetyl-L-glutamate. Reaction R00259.
2) N-Acetyl-L-glutamate => N-Acetyl-L-glutamate 5-phosphate. ATP + N-Acetyl-L-glutamate <=> ADP + N-Acetyl-L-glutamate 5-phosphate (R02649, EC 2.7.2.8). Catalysed by acetylglutamate kinase: argB (MesoLj131a_06410).
3) N-Acetyl-L-glutamate 5-phosphate => N-Acetyl-L-glutamate 5-semialdehyde. N-Acetyl-L-glutamate 5-semialdehyde + Orthophosphate + NADP+ <=> N-Acetyl-L-glutamate 5-phosphate + NADPH + H+ (R03443, EC 1.2.1.38). Catalysed by N-acetyl-gamma-glutamyl-phosphate reductase: argC (MesoLj131a_39020).
4) N-Acetyl-L-glutamate 5-semialdehyde => N-Acetylornithine. N-Acetylornithine + 2-Oxoglutarate <=> N-Acetyl-L-glutamate 5-semialdehyde + L-Glutamate (R02283, EC 2.6.1.11). Catalysed by acetylornithine/N-succinyldiaminopimelate aminotransferase: argD (MesoLj131a_65410).
5) N-Acetylornithine => L-Ornithine. N-Acetylornithine + H2O <=> Acetate + L-Ornithine (R00669, EC 3.5.1.16). Catalysed by acetylornithine deacetylase: argE (MesoLj131a_23970).

Further reactions:
  Pyruvate => (S)-2-Acetolactate. (S)-2-Acetolactate + CO2 <=> 2 Pyruvate (R00226, EC 2.2.1.6). Catalysed by acetolactate synthase I/II/III large subunit: MesoLj131a_27260.
  2-Oxobutanoate => (S)-2-Aceto-2-hydroxybutanoate. Pyruvate + 2-Oxobutanoate <=> (S)-2-Aceto-2-hydroxybutanoate + CO2 (R08648, EC 2.2.1.6). Catalysed by acetolactate synthase I/II/III large subunit: MesoLj131a_27260.
  (R)-2-Methylmalate => 2-Methylmaleate. (R)-2-Methylmalate <=> 2-Methylmaleate + H2O (R03896, EC 4.2.1.35). Catalysed by 3-isopropylmalate/(R)-2-methylmalate dehydratase small subunit: leuD (MesoLj131a_08800).
  2-Methylmaleate => D-erythro-3-Methylmalate. 2-Methylmaleate + H2O <=> D-erythro-3-Methylmalate (R03898, EC 4.2.1.35). Catalysed by 3-isopropylmalate/(R)-2-methylmalate dehydratase small subunit: leuD.
  alpha-Isopropylmalate => 2-Isopropylmaleate. alpha-Isopropylmalate <=> 2-Isopropylmaleate + H2O (R03968, EC 4.2.1.33). Catalysed by 3-isopropylmalate/(R)-2-methylmalate dehydratase small subunit: leuD.
  2-Isopropylmaleate => (2R,3S)-3-Isopropylmalate. (2R,3S)-3-Isopropylmalate <=> 2-Isopropylmaleate + H2O (R04001, EC 4.2.1.33). Catalysed by 3-isopropylmalate/(R)-2-methylmalate dehydratase small subunit: leuD.
  L-Aspartate => 4-Phospho-L-aspartate. ATP + L-Aspartate <=> ADP + 4-Phospho-L-aspartate (R00480, EC 2.7.2.4). Catalysed by aspartate kinase: MesoLj131a_15760.
  4-Phospho-L-aspartate => L-Aspartate 4-semialdehyde. L-Aspartate 4-semialdehyde + Orthophosphate + NADP+ <=> 4-Phospho-L-aspartate + NADPH + H+ (R02291, EC 1.2.1.11). Catalysed by aspartate-semialdehyde dehydrogenase: asd (MesoLj131a_08890).
  alpha-Isopropylmalate => (2R,3S)-3-Isopropylmalate. (2R,3S)-3-Isopropylmalate <=> alpha-Isopropylmalate (R10170, EC 4.2.1.33). Catalysed by 3-isopropylmalate/(R)-2-methylmalate dehydratase small subunit: leuD.
  L-Alanine <=> Pyruvate. L-Alanine + Glyoxylate <=> Pyruvate + Glycine (R00369, EC 2.6.1.44). Catalysed by alanine-glyoxylate transaminase / serine-glyoxylate transaminase / serine-pyruvate transaminase: MesoLj131a_28080.

Name of this pathway: 2-Oxocarboxylic acid metabolism - Mesorhizobium sp. 131-2-1
KEGG pathway mesx01210
Class: Pathway map

2-Oxocarboxylic acids, also called 2-oxo acids and alpha-keto acids, are the most elementary set of metabolites that includes pyruvate (2-oxopropanoate), 2-oxobutanoate, oxaloacetate (2-oxosuccinate) and 2-oxoglutarate. This diagram illustrates the architecture of chain extension and modification reaction modules for 2-oxocarboxylic acids. The chain extension module RM001 is a tricarboxylic pathway where acetyl-CoA derived carbon is used to extend the chain length by one. The chain modification modules RM002 (including RM032) and RM033, together with a reductive amination step (RC00006 or RC00036), generate basic and branched-chain amino acids, respectively. The modification module RM030 is used in the biosynthesis of glucosinolates, a class of plant secondary metabolites, for conversion to oxime followed by addition of thio-glucose moiety. Furthermore, the chain extension from 2-oxoadipate to 2-oxosuberate is followed by coenzyme B biosynthesis in methonogenic archaea.

Modules complete in this genome:
  Citrate cycle, second carbon oxidation, 2-oxoglutarate => oxaloacetate (M00011)
